Organism: Bacteroides thetaiotaomicron VPI-5482
Category: Metabolite Pathway / Metabolic
Propagated by homology from SMP0001778

Description:
Phospholipids are membrane components in E. coli. The major phospholipids of E. coli are phosphatidylethanolamine, phosphatidylglycerol, and cardiolipin. All phospholipids contain sn-glycerol-3-phosphate esterified with fatty acids at the sn-1 and sn-2 positions. The reaction starts from a glycerone phosphate (dihydroxyacetone phosphate) produced in glycolysis. The glycerone phosphate is transformed into an sn-glycerol 3-phosphate (glycerol 3 phosphate) by NADPH-driven glycerol-3-phosphate dehydrogenase. sn-Glycerol 3-phosphate is transformed to a 1-acyl-sn-glycerol 3-phosphate (lysophosphatidic acid). This can be achieved by an sn-glycerol-3-phosphate acyltransferase that interacts either with a long-chain acyl-CoA or with an acyl-[acp]. The 1-acyl-sn-glycerol 3-phosphate is transformed into a 1,2-diacyl-sn-glycerol 3-phosphate (phosphatidic acid) through a 1-acylglycerol-3-phosphate O-acyltransferase. This compound is then converted into a CPD-diacylglycerol through a CTP phosphatidate cytididyltransferase. CPD-diacylglycerol can be transformed either into an L-1-phosphatidylserine or an L-1-phosphatidylglycerol-phosphate through a phosphatidylserine synthase or a phosphatidylglycerophosphate synthase, respectively. The L-1-phosphatidylserine transforms into L-1-phosphatidylethanolamine through a phosphatidylserine decarboxylase. On the other hand, L-1-phosphatidylglycerol-phosphate gets transformed into an L-1-phosphatidyl-glycerol through a phosphatidylglycerophosphatase. These 2 products combine to produce a cardiolipin and an ethanolamine. The L-1 phosphatidyl-glycerol can also interact with cardiolipin synthase resulting in a glycerol and a cardiolipin.

Pathway: Phospholipid Biosynthesis CL(10:0/19:1(9Z)/10:0/19:1(9Z)) (SMP0646989)